Purine synthesis in Helicobacter pylori Hp A 17
Subsystem of AGORA2 Helicobacter pylori Hp A 17, a genome-scale metabolic model of Helicobacter pylori Hp A 17, version 2.01. It holds 11 reactions and 6 genes.
Reactions are grouped by the subsystem they have in other AGORA2 strains.

1. adenylsuccinate lyase, EC 4.3.2.2
   N6-(1,2-Dicarboxyethyl)-AMP <=> AMP + Fumarate  (cytoplasm)
   Genes: AYS14_RS05765 or WP_000893862.1 or AYS14_RS05765 or WP_000893862.1
   Rhea 16856; KEGG R01083; MetaNetX MNXR95493

2. adenylosuccinate lyase, EC 4.3.2.2
   (S)-2-[5-Amino-1-(5-phospho-D-ribosyl)imidazole-4-carboxamido]succinate <=> 5-Amino-1-(5-Phospho-D-ribosyl)imidazole-4-carboxamide + Fumarate  (cytoplasm)
   Genes: AYS14_RS05765 or WP_000893862.1 or AYS14_RS05765 or WP_000893862.1
   MetaNetX MNXR95494

3. Phosphoribosylaminoimidazolecarboxamide Formyltransferase, EC 2.1.2.3
   10-Formyltetrahydrofolate + 5-Amino-1-(5-Phospho-D-ribosyl)imidazole-4-carboxamide <=> 5-Formamido-1-(5-phospho-D-ribosyl)imidazole-4-carboxamide + 5,6,7,8-Tetrahydrofolate  (cytoplasm)
   Rhea 22195; KEGG R04560; MetaNetX MNXR95639

4. IMP Cyclohydrolase, EC 2.1.2.3, 3.5.4.10
   H2O + IMP <=> 5-Formamido-1-(5-phospho-D-ribosyl)imidazole-4-carboxamide  (cytoplasm)
   Rhea 18448; KEGG R01127; MetaNetX MNXR100783

5. Glutamine Phosphoribosyldiphosphate Amidotransferase, EC 2.4.2.14
   L-glutamine + H2O + 5-Phospho-alpha-D-ribose 1-diphosphate => L-glutamate + Diphosphate + 5-Phospho-beta-D-ribosylamine  (cytoplasm)
   Genes: AYS14_RS06650 or WP_000789860.1
   Rhea 14908; KEGG R01072; MetaNetX MNXR100287

6. phosphoribosylglycinamide synthetase, EC 6.3.4.13
   ATP + Glycine + 5-Phospho-beta-D-ribosylamine => ADP + N1-(5-Phospho-D-ribosyl)glycinamide + H+ + phosphate  (cytoplasm)
   Genes: 992036.3.1336.peg
   MetaNetX MNXR69784

7. phosphoribosylglycinamide formyltransferase, irreversible, EC 2.1.2.2
   10-Formyltetrahydrofolate + N1-(5-Phospho-D-ribosyl)glycinamide => N2-Formyl-N1-(5-phospho-D-ribosyl)glycinamide + H+ + 5,6,7,8-Tetrahydrofolate  (cytoplasm)
   MetaNetX MNXR2551

8. Phosphoribosylformylglycinamidine Synthase, EC 6.3.5.3
   ATP + N2-Formyl-N1-(5-phospho-D-ribosyl)glycinamide + L-glutamine + H2O => ADP + 2-(Formamido)-N1-(5-phospho-D-ribosyl)acetamidine + L-glutamate + H+ + phosphate  (cytoplasm)
   MetaNetX MNXR103165

9. phosphoribosylaminoimidazole synthase, EC 6.3.3.1
   ATP + 2-(Formamido)-N1-(5-phospho-D-ribosyl)acetamidine => ADP + 5-amino-1-(5-phospho-D-ribosyl)imidazole + 2 H+ + phosphate  (cytoplasm)
   Genes: 992036.3.1226_11.peg
   MetaNetX MNXR103157

10. Phosphoribosylaminoimidazole carboxylase, EC 4.1.1.21
   5-amino-1-(5-phospho-D-ribosyl)imidazole + ATP + Bicarbonate => 5-amino-1-(5-phospho-D-ribosyl)imidazole-4-carboxylate + ADP + H+ + phosphate  (cytoplasm)
   MetaNetX MNXR79878

11. phosphoribosylaminoimidazolesuccinocarboxamide synthase, EC 6.3.2.6
   5-amino-1-(5-phospho-D-ribosyl)imidazole-4-carboxylate + L-aspartate + ATP => (S)-2-[5-Amino-1-(5-phospho-D-ribosyl)imidazole-4-carboxamido]succinate + ADP + H+ + phosphate  (cytoplasm)
   MetaNetX MNXR103158